One subsystem of Evidenced-Zma-Model_SEED_model (cropsinsilico/tissue-specific-FBA-models), a genome-scale metabolic model of Zea mays: 22 reactions and 42 genes.
The model file names no subsystems; reactions are grouped by the subsystem or pathway that their identifiers have in BiGG, VMH, KEGG or MetaCyc, so a group may be only a fragment of its pathway.

reaction | equation | compartment | EC | gene rule | PMID
Farnesyl-diphosphate:farnesyl-diphosphate farnesyltransferase | 2 Farnesyldiphosphate → PPi + Presqualene diphosphate + H+ | cytosol_0 | 2.5.1.21 | GRMZM2G029396_T01.CDS or GRMZM2G029396_T02.CDS or GRMZM2G108225_T02.CDS or GRMZM2G108225_T01.CDS | -
presqualene-diphosphate diphosphate-lyase reducing squalene-forming | NADPH + Presqualene diphosphate → PPi + NADP + Supraene | cytosol_0 | 2.5.1.21 | GRMZM2G029396_T01.CDS or GRMZM2G029396_T02.CDS or GRMZM2G108225_T02.CDS or GRMZM2G108225_T01.CDS | -
squalene NADPH oxygen oxidoreductase 2 3-epoxidizing | NADPH + H+ + O2 + Supraene → NADP + H2O + Squalene 2,3-oxide | cytosol_0 | 1.14.13.132 | GRMZM2G105787_T02.CDS or GRMZM2G091456_T04.CDS or GRMZM2G091456_T01.CDS or GRMZM2G091456_T03.CDS or GRMZM2G091456_T02.CDS or GRMZM2G105787_T01.CDS | -
(S)-2,3-Epoxysqualene mutase (cyclizing, cycloartenol-forming) | Squalene 2,3-oxide ⇌ Cycloartenol | cytosol_0 | 5.4.99.8 | GRMZM2G390429_T01.CDS or GRMZM2G023798_T01.CDS or GRMZM2G023798_T02.CDS or GRMZM2G065494_T01.CDS or GRMZM2G341010_T01.CDS | -
rxn07312 | Cycloartenol + S-Adenosyl-L-methionine → S-Adenosyl-homocysteine + 24-Methylenecycloartanol + H+ | cytosol_0 | 2.1.1.41 | GRMZM2G075701_T01.CDS or GRMZM2G126682_T01.CDS or GRMZM2G122810_T03.CDS or GRMZM2G122810_T02.CDS or GRMZM2G122810_T05.CDS or GRMZM2G122810_T01.CDS or GRMZM2G122810_T04.CDS | -
presqualene diphosphate r0 | 2 Farnesyldiphosphate ⇌ PPi + Presqualene diphosphate + H+ | endoplasmic_Reticulum_0 | 2.5.1.- | GRMZM2G029396_T01.CDS or GRMZM2G029396_T02.CDS or GRMZM2G108225_T02.CDS or GRMZM2G108225_T01.CDS | -
farnesyltransferase_r0 | NADPH + Presqualene diphosphate ⇌ PPi + NADP + Supraene | endoplasmic_Reticulum_0 | 1.3.1.96, 2.5.1.21 | GRMZM2G029396_T01.CDS or GRMZM2G029396_T02.CDS or GRMZM2G108225_T02.CDS or GRMZM2G108225_T01.CDS | -
Cycloeucalenol lyase (cyclopropane-decyclizing) | Cycloeucalenol ⇌ Obtusifoliol | cytosol_0 | 5.5.1.9 | GRMZM2G053397_T02.CDS or GRMZM2G053397_T01.CDS or GRMZM2G053397_T03.CDS | -
sterol,NADPH:oxygen oxidoreductase (14-methyl cleaving) | 3 NADPH + 2 H+ + 3 O2 + Obtusifoliol → Formate + 3 NADP + 4 H2O + delta8,14 -Sterol | cytosol_0 | 1.14.13.70 | GRMZM5G899349_T02.CDS or GRMZM2G068465_T02.CDS or GRMZM5G899349_T01.CDS or GRMZM2G181456_T01.CDS or GRMZM2G068465_T01.CDS | -
rxn07314 | NADPH + H+ + delta8,14 -Sterol ⇌ 4alpha-Methylfecosterol + NADP | cytosol_0 | 1.3.1.70 | GRMZM2G473533_T02.CDS or GRMZM2G473533_T06.CDS or GRMZM2G473533_T01.CDS or GRMZM2G473533_T04.CDS or GRMZM2G473533_T07.CDS or GRMZM2G473533_T05.CDS or GRMZM2G473533_T03.CDS | -
rxn07315 | 4alpha-Methylfecosterol → 24-Methylene lophenol | cytosol_0 | 5.3.3.5 | GRMZM2G003853_T01.CDS or GRMZM2G003853_T02.CDS | -
S-adenosyl-L-methionine:24-methylenelophenol C-methyltransferase | 24-Methylene lophenol + S-Adenosyl-L-methionine → S-Adenosyl-homocysteine + 24-Ethylidene lophenol + H+ | cytosol_0 | 2.1.1.143 | GRMZM2G075701_T01.CDS or GRMZM2G126682_T01.CDS | -
sterol 14-demethylase r0 | 3 NADPH + 2 H+ + 3 O2 + Obtusifoliol → Formate + 3 NADP + 4 H2O + delta8,14 -Sterol | endoplasmic_Reticulum_0 | 1.14.13.70 | GRMZM5G899349_T02.CDS or GRMZM2G068465_T02.CDS or GRMZM5G899349_T01.CDS or GRMZM2G181456_T01.CDS or GRMZM2G068465_T01.CDS | -
R07481 | Cycloartenol + S-Adenosyl-L-methionine → S-Adenosyl-homocysteine + 24-Methylenecycloartanol + H+ | endoplasmic_Reticulum_0 | 2.1.1.41 | GRMZM2G075701_T01.CDS or GRMZM2G126682_T01.CDS | -
rxn07325 | NADP + 4alpha-Methylzymosterol-4-carboxylate → NADPH + 3-Keto-4-methylzymosterol + CO2 | cytosol_0 | 1.1.1.170 | GRMZM2G149224_T01.CDS or GRMZM2G149224_T03.CDS or GRMZM2G149224_T02.CDS | -
R07484 | 4alpha-Methylfecosterol → 24-Methylene lophenol | endoplasmic_Reticulum_0 | 5.3.3.5 | GRMZM2G003853_T01.CDS or GRMZM2G003853_T02.CDS | -
24-methylenesterol C-methyltransferase r0 | 24-Methylene lophenol + S-Adenosyl-L-methionine → S-Adenosyl-homocysteine + 24-Ethylidene lophenol + H+ | endoplasmic_Reticulum_0 | 2.1.1.143 | GRMZM2G075701_T01.CDS or GRMZM2G126682_T01.CDS | -
rxn07319 | NADP + Sitosterol → NADPH + H+ + delta5-Avenasterol | cytosol_0 | 1.3.1.72 | unknown gene | -
-_r0 | NADPH + H+ + delta5-Avenasterol → NADP + Sitosterol | endoplasmic_Reticulum_0 | 1.3.1.72 | unknown gene | -
delta8,24-Cholestadien-3beta-ol delta7-delta8-isomerase | Zymosterol → 5alpha-Cholesta-7,24-dien-3beta-ol | cytosol_0 | 5.3.3.5 | unknown gene | -
rxn07324 | Campesterol + NADP → 24-Methylenecholesterol + NADPH + H+ | cytosol_0 | 1.3.1.72 | unknown gene | -
R07493 | Campesterol + NADP → 24-Methylenecholesterol + NADPH + H+ | endoplasmic_Reticulum_0 | 1.3.1.72 | unknown gene | -

Genes: GRMZM2G029396_T01.CDS, GRMZM2G029396_T02.CDS, GRMZM2G108225_T02.CDS, GRMZM2G108225_T01.CDS, GRMZM2G105787_T02.CDS, GRMZM2G091456_T04.CDS, GRMZM2G091456_T01.CDS, GRMZM2G091456_T03.CDS, GRMZM2G091456_T02.CDS, GRMZM2G105787_T01.CDS, GRMZM2G390429_T01.CDS, GRMZM2G023798_T01.CDS, GRMZM2G023798_T02.CDS, GRMZM2G065494_T01.CDS, GRMZM2G341010_T01.CDS, GRMZM2G053397_T02.CDS, GRMZM2G053397_T01.CDS, GRMZM2G053397_T03.CDS, GRMZM5G899349_T02.CDS, GRMZM2G068465_T02.CDS, GRMZM5G899349_T01.CDS, GRMZM2G181456_T01.CDS, GRMZM2G068465_T01.CDS, GRMZM2G075701_T01.CDS, GRMZM2G126682_T01.CDS, GRMZM2G122810_T03.CDS, GRMZM2G122810_T02.CDS, GRMZM2G122810_T05.CDS, GRMZM2G122810_T01.CDS, GRMZM2G122810_T04.CDS, GRMZM2G473533_T02.CDS, GRMZM2G473533_T06.CDS, GRMZM2G473533_T01.CDS, GRMZM2G473533_T04.CDS, GRMZM2G473533_T07.CDS, GRMZM2G473533_T05.CDS, GRMZM2G473533_T03.CDS, GRMZM2G003853_T01.CDS, GRMZM2G003853_T02.CDS, GRMZM2G149224_T01.CDS, GRMZM2G149224_T03.CDS, GRMZM2G149224_T02.CDS

Subsystem: Steroid biosynthesis